One subsystem of Lactobacillus salivarius DSM 20555 = ATCC 11741 (Tjmoutinho/Lactobacillus), a genome-scale metabolic model of Ligilactobacillus salivarius DSM 20555 = ATCC 11741: 3 reactions and 3 genes.
The model file names no subsystems; reactions are grouped by the subsystem or pathway that their identifiers have in BiGG, VMH, KEGG or MetaCyc, so a group may be only a fragment of its pathway.

reaction | equation | compartment | EC | gene rule | PMID
alanine racemase | L-Alanine <-> D-Alanine | cytosol | 5.1.1.1 | 1423799_._3_._peg_._1411 or 1423799_._3_._peg_._1716 | -
D-Alanine:2-oxoglutarate aminotransferase | 2-Oxoglutarate + D-Alanine <-> Pyruvate + D-Glutamate | cytosol | 2.6.1.21 | 1423799_._3_._peg_._297 | -
D-AlanineD-Alanine ligase (ADP-forming) | ATP + 2 D-Alanine -> ADP + Phosphate + H+ + Ala-Ala | cytosol | 6.3.2.4 | - | -

Subsystem: D-Alanine metabolism